Fructose and mannose metabolism in Fusobacterium animalis 7_1
Subsystem of KBase model GCF_000158275.2, a genome-scale metabolic model of Fusobacterium animalis 7_1. It holds 3 reactions and 3 genes.
The model file names no subsystems; reactions are grouped by the subsystem or pathway that their identifiers have in BiGG, VMH, KEGG or MetaCyc, so a group may be only a fragment of its pathway.

1. ATP:D-fructose-1-phosphate 6-phosphotransferase (rxn01492_c0), EC 2.7.1.56
   ATP + D-fructose-1-phosphate <-> ADP + H+ + D-fructose-1,6-bisphosphate  (cytosol)
   Genes: FSDG_RS01675
   KEGG R02071

2. D-sorbitol-6-phosphate:NAD 2-oxidoreductase (rxn03886_c0), EC 1.1.1.140
   NAD + Sorbitol 6-phosphate <-> NADH + H+ + D-fructose-6-phosphate  (cytosol)
   Genes: FSDG_RS00730
   KEGG R07133

3. D-Mannose 6-phosphate 1,6-phosphomutase (rxn01329_c0), EC 5.4.2.8
   D-mannose-6-phosphate <-> D-Mannose1-phosphate  (cytosol)
   Genes: FSDG_RS02885
   KEGG R01818